One subsystem of Escherichia coli 042 (maitevs/proyecto_redes), a genome-scale metabolic model of Escherichia coli 042: 4 reactions and 7 genes.
The model file names no subsystems; reactions are grouped by the subsystem or pathway that their identifiers have in BiGG, VMH, KEGG or MetaCyc, so a group may be only a fragment of its pathway.

reaction | equation | compartment | EC | gene rule | PMID
Homoserine dehydrogenase (NADH) | L-homoserine + NAD+ <-> L-Aspartate 4-semialdehyde + H+ + NADH | cytosol | - | 216592.3.1_1.peg or 216592.3.4477_1.peg | -
Aspartate kinase, irreversible | L-aspartate + ATP-energy -> 4-Phospho-L-aspartate + ADP | cytosol | - | 216592.3.1.peg or 216592.3.4477.peg or 216592.3.4559.peg | -
Threonine aldolase | L-threonine -> Acetaldehyde + Glycine | cytosol | - | 216592.3.993.peg | -
O-carbamoyl-L-serine ammonia-lyase (decarboxylating; pyruvate-forming) | H2O + H+ + O-Carbamoyl-L-serine <-> CO2 + 2 Ammonium + Pyruvate | cytosol | - | WP_000626395.1 | -

Subsystem: Glycine, serine, alanine, and threonine metabolism